One subsystem of 725.21 (emmamglass/Bacterial_Pathogens_GENRE_Database), a genome-scale metabolic model of Haemophilus influenzae biotype aegyptius: 26 reactions and 29 genes.
The model file names no subsystems; reactions are grouped by the subsystem or pathway that their identifiers have in BiGG, VMH, KEGG or MetaCyc, so a group may be only a fragment of its pathway.
Identifiers like hiq:CGSHiGG_09810 are KEGG genes, often of other species, which seem to stand in for this genome's matching genes.

- 5-Methylthioadenosine + H2O <-> 5-Methylthio-D-ribose + Adenine in the cytosol. 5'-methylthioadenosine nucleosidase (EC 3.2.2.16, 3.2.2.9), encoded by hiq:CGSHiGG_09810.
- H2O + S-Adenosyl-homocysteine <-> S-Ribosylhomocysteine + Adenine in the cytosol. S-Adenosyl-L-homocysteine homocysteinylribohydrolase (EC 3.2.2.9), encoded by hiq:CGSHiGG_09810.
- S-Ribosylhomocysteine -> N-(3-Oxododecanoyl)homoserine lactone + Homocysteine in the cytosol. S-(5-deoxy-D-ribos-5-yl)-L-homocysteine homocysteine-lyase[(4S)-4,5-dihydroxypentan-2,3-dione-forming] (EC 4.4.1.21), encoded by hit:NTHI0621.
- Homocysteine + 5-Methyltetrahydrofolate <-> L-Methionine + Tetrahydrofolate in the cytosol. 5-Methyltetrahydrofolate:L-homocysteine S-methyltransferase (EC 2.1.1.13), encoded by hix:NTHI723_00595 or hic:NTHIC486_01747 or daa:AKL17_2636 or hpr:PARA_09720.
- H2O + L-Methionine -> MTTL + NH3 + 2-Oxobutyrate in the cytosol. L-Methionine methanethiol-lyase (deaminating) (EC 4.4.1.11), encoded by cbi:CLJ_B0032.
- H2O + ATP + L-Methionine -> Phosphate + PPi + S-Adenosyl-L-methionine + H+ in the cytosol. Methionine Adenosyltransferase (EC 2.5.1.6), encoded by hif:HIBPF_10990.
- DNA cytosine + S-Adenosyl-L-methionine <-> DNA 5-methylcytosine + S-Adenosyl-homocysteine + H+ in the cytosol. DNA (cytosine-5-)-methyltransferase (EC 2.1.1.37), encoded by plh:VT85_23895 or echg:FY206_05140 or ecan:CWI88_09870 or lfi:LFML04_2182 or hiq:CGSHiGG_05020 or ere:EUBREC_0628 or mani:DP067_03585 or haeg:NCTC8502_01599.
- S-Adenosyl-homocysteine + H2O <-> Homocysteine + Adenosine in the cytosol. S-Adenosyl-L-homocysteine hydrolase (EC 3.3.1.1), no gene assigned.
- Homocysteine + 5-Methyltetrahydropteroyltri-L-glutamate -> L-Methionine + Tetrahydropteroyltri-L-glutamate in the cytosol. 5-Methyltetrahydropteroyltriglutamate---Homocysteine S-Methyltransferase (EC 2.1.1.14), encoded by hif:HIBPF_05040 or hay:C3V42_01665.
- (2R)-3-Sulfolactate + NAD <-> 3-Sulfopyruvate + NADH + H+ in the cytosol. (R)-2-hydroxyacid:NAD+ oxidoreductase (EC 1.1.1.272, 1.1.1.337), encoded by hif:HIBPF_10540.
- L-Cysteate + 2-Oxoglutarate <-> L-Glutamate + 3-Sulfopyruvate in the cytosol. L-Cysteate:2-oxoglutarate aminotransferase (EC 2.6.1.1), encoded by hif:HIBPF_10190.
- 3-Sulfinoalanine + 2-Oxoglutarate <-> 3-Sulfinopyruvate + L-Glutamate in the cytosol. 3-Sulfino-L-Alanine:2-Oxoglutarate Aminotransferase (EC 2.6.1.1), encoded by hif:HIBPF_10190.
- Mercaptopyruvate + L-Glutamate <-> 2-Oxoglutarate + L-Cysteine in the cytosol. CGT (EC 2.6.1.1, 2.6.1.3), encoded by hif:HIBPF_10190.
- H2O + L-Cysteine -> NH3 + Pyruvate + H+ + H2S in the cytosol. L-Cysteine Hydrogen-Sulfide-Lyase (Deaminating; Pyruvate-Forming) (EC 4.1.99.1, 4.4.1.1, 4.4.1.28), encoded by hif:HIBPF_04421.
- L-Cystine + H2O <-> Thiocysteine + NH3 + Pyruvate in the cytosol. L-Cystine L-Cysteine-Lyase (Deaminating) (EC 4.4.1.1, 4.4.1.8), encoded by hif:HIBPF_04421.
- Sulfite + Mercaptopyruvate <-> Pyruvate + H2S2O3 in the cytosol. 3-Mercaptopyruvate:cyanide sulfurtransferase (EC 2.8.1.2), encoded by frf:LO80_06760.
- H2S + O-Acetyl-L-serine -> Acetate + L-Cysteine in the cytosol. Cysteine Synthase (EC 2.5.1.47, 2.5.1.65), encoded by pfla:Pflav_073950 or thap:FNC98_15825 or hif:HIBPF_11650.
- O-Acetyl-L-homoserine + L-Cysteine -> Acetate + H+ + Cystathionine in the cytosol. O-Acetyl-L-Homoserine Succinate-Lyase (Adding Cysteine) (EC 2.5.1.48), encoded by hit:NTHI0100.
- L-Cysteine + O-Succinyl-L-homoserine -> Succinate + H+ + (2R)-2-azaniumyl-4-{[(2R)-2-azaniumyl-2-carboxylatoethyl]sulfanyl}butanoate in the cytosol. O-Succinylhomoserine (Thiol)-Lyase (EC 2.5.1.48, 4.2.99.9), encoded by hit:NTHI0100.
- (2R)-2-azaniumyl-4-{[(2R)-2-azaniumyl-2-carboxylatoethyl]sulfanyl}butanoate + H2O -> NH3 + Pyruvate + Homocysteine in the cytosol. Beta-cystathionase (EC 4.4.1.8), encoded by hif:HIBPF_04421.
- NAD + 2 L-Cysteine <-> NADH + H+ + L-Cystine in the cytosol. L-Cysteine:Nad+ Oxidoreductase (EC 1.8.1.6), no gene assigned.
- L-Serine <-> Dehydroalanine + H2O in the cytosol. L-Serine hydro-lyase (deaminating) (EC 4.3.1.17), encoded by hif:HIBPF_02300.
- Acetyl-CoA + L-Serine <-> CoA + O-Acetyl-L-serine in the cytosol. Serine Acetyltransferase (EC 2.3.1.30), encoded by hin:HI0606.
- Succinyl-CoA + L-Homoserine -> CoA + O-Succinyl-L-homoserine in the cytosol. Homoserine O-Succinyltransferase (EC 2.3.1.46), encoded by hip:CGSHiEE_04070.
- O-Succinyl-L-homoserine + H2O -> NH3 + Succinate + H+ + 2-Oxobutyrate in the cytosol. METBALT-RXN (EC 2.5.1.48, 4.3.1.-), encoded by hit:NTHI0100.
- Acetyl-CoA + L-Homoserine -> CoA + O-Acetyl-L-homoserine in the cytosol. Acetyl-CoA:L-homoserine O-acetyltransferase (EC 2.3.1.31), encoded by hip:CGSHiEE_04070.

Genes: pfla:Pflav_073950, thap:FNC98_15825, hif:HIBPF_11650, hiq:CGSHiGG_09810, plh:VT85_23895, echg:FY206_05140, ecan:CWI88_09870, lfi:LFML04_2182, hiq:CGSHiGG_05020, ere:EUBREC_0628, mani:DP067_03585, haeg:NCTC8502_01599, hix:NTHI723_00595, hic:NTHIC486_01747, daa:AKL17_2636, hpr:PARA_09720, hit:NTHI0621, hif:HIBPF_10540, cbi:CLJ_B0032, hif:HIBPF_02300, hif:HIBPF_04421, hit:NTHI0100, hin:HI0606, hif:HIBPF_10190, frf:LO80_06760, hif:HIBPF_10990, hif:HIBPF_05040, hay:C3V42_01665, hip:CGSHiEE_04070

Subsystem: Cysteine and methionine metabolism